Helicobacter pylori 26695 (matthiaskoenig/cy3sbml): Cofactor and Prosthetic Group Biosynthesis
Organism: Helicobacter pylori 26695
65 reactions and 48 genes.
The model file names no subsystems; reactions are grouped by the subsystem or pathway that their identifiers have in BiGG, VMH, KEGG or MetaCyc, so a group may be only a fragment of its pathway.

reaction | equation | compartment | EC | gene rule | PMID
4-aminobenzoate synthase | 4-amino-4-deoxychorismate => Pyruvate + H+ + 4-Aminobenzoate | cytosol | 4.1.3.38 | HP0587 | -
1-deoxy-D-xylulose 5-phosphate synthase | Pyruvate + H+ + Glyceraldehyde 3-phosphate => 1-deoxy-D-xylulose 5-phosphate + CO2 | cytosol | 2.2.1.7 | HP0354 | -
1-deoxy-D-xylulose reductoisomerase | 1-deoxy-D-xylulose 5-phosphate + Nicotinamide adenine dinucleotide phosphate - reduced + H+ => Nicotinamide adenine dinucleotide phosphate + 2-C-methyl-D-erythritol 4-phosphate | cytosol | 1.1.1.267 | HP0216 | -
2-C-methyl-D-erythritol 4-phosphate cytidylyltransferase | CTP + H+ + 2-C-methyl-D-erythritol 4-phosphate => Diphosphate + 4-(cytidine 5'-diphospho)-2-C-methyl-D-erythritol | cytosol | 2.7.7.60 | ispDF | -
4-(cytidine 5'-diphospho)-2-C-methyl-D-erythritol kinase | 4-(cytidine 5'-diphospho)-2-C-methyl-D-erythritol + ATP => H+ + ADP + 2-phospho-4-(cytidine 5'-diphospho)-2-C-methyl-D-erythritol | cytosol | 2.7.1.148 | HP1443 | -
2-C-methyl-D-erythritol 2,4-cyclodiphosphate synthase | 2-phospho-4-(cytidine 5'-diphospho)-2-C-methyl-D-erythritol => 2-C-methyl-D-erythritol 2,4-cyclodiphosphate + CMP | cytosol | 4.6.1.12 | ispDF | -
5-amino-6-(5-phosphoribosylamino)uracil reductase | Nicotinamide adenine dinucleotide phosphate - reduced + H+ + 5-Amino-6-(5'-phosphoribosylamino)uracil => Nicotinamide adenine dinucleotide phosphate + 5-Amino-6-(5'-phosphoribitylamino)uracil | cytosol | 1.1.1.193 | HP1505 | -
pyrimidine phosphatase | H2O + 5-Amino-6-(5'-phosphoribitylamino)uracil => Phosphate + 4-(1-D-Ribitylamino)-5-aminouracil | cytosol | 3.1.3.-, 3.1.3.104 | - | -
riboflavin synthase | 3,4-dihydroxy-2-butanone 4-phosphate + 4-(1-D-Ribitylamino)-5-aminouracil => 2 H2O + Phosphate + 6,7-Dimethyl-8-(1-D-ribityl)lumazine | cytosol | 2.5.1.78, 2.5.1.9 | ribH and HP1574 | -
riboflavin synthase | 2 6,7-Dimethyl-8-(1-D-ribityl)lumazine => Riboflavin + 4-(1-D-Ribitylamino)-5-aminouracil | cytosol | 2.5.1.9 | ribH and HP1574 | -
riboflavin kinase | ATP + Riboflavin => H+ + ADP + FMN | cytosol | 2.7.1.26 | HP1087 | -
FMN adenylyltransferase | H+ + ATP + FMN => Diphosphate + Flavin adenine dinucleotide oxidized | cytosol | 2.7.7.2 | HP1087 | -
aspartate 1-decarboxylase | L-Aspartate + H+ => beta-Alanine + CO2 | cytosol | 4.1.1.11, 4.1.1.15 | HP0034 | -
pantothenate synthase | beta-Alanine + (R)-Pantoate + ATP => Diphosphate + H+ + (R)-Pantothenate + AMP | cytosol | 6.3.2.1 | panC | -
pantothenate kinase | ATP + (R)-Pantothenate => H+ + ADP + D-4'-Phosphopantothenate | cytosol | 2.7.1.33 | - | -
phosphopantothenate-cysteine ligase | CTP + L-Cysteine + D-4'-Phosphopantothenate => Diphosphate + H+ + CMP + N-((R)-4-Phosphopantothenoyl)-L-cysteine | cytosol | 6.3.2.5 | - | -
phosphopantothenoylcysteine decarboxylase | H+ + N-((R)-4-Phosphopantothenoyl)-L-cysteine => CO2 + Pantetheine 4'-phosphate | cytosol | 4.1.1.36 | - | -
pantetheine-phosphate adenylyltransferase | H+ + ATP + Pantetheine 4'-phosphate => Diphosphate + Dephospho-CoA | cytosol | 2.7.7.3 | coaD | -
dephospho-CoA kinase | ATP + Dephospho-CoA => H+ + ADP + Coenzyme A | cytosol | 2.7.1.24 | coaE | -
6-carboxyhexanoate-CoA ligase | ATP + Pimelate + Coenzyme A => Diphosphate + Pimeloyl-CoA + AMP | cytosol | 6.2.1.14 | - | -
8-amino-7-oxononanoate synthase | H+ + L-Alanine + Pimeloyl-CoA <=> CO2 + Coenzyme A + 8-Amino-7-oxononanoate | cytosol | 2.3.1.47 | HP0598 | -
adenosylmethionine-8-amino-7-oxononanoate transaminase | S-Adenosyl-L-methionine + 8-Amino-7-oxononanoate <=> S-Adenosyl-4-methylthio-2-oxobutanoate + 7,8-Diaminononanoate | cytosol | 2.6.1.62 | HP0976 | -
dethiobiotin synthase | CO2 + 7,8-Diaminononanoate + ATP <=> Dethiobiotin + Phosphate + 3 H+ + ADP | cytosol | 6.3.3.3 | HP0029 | -
Biotin synthase (ala-L producing) | Dethiobiotin + L-Cysteine <=> Biotin + 2 H+ + L-Alanine | cytosol | - | HP1406 | -
3,4-Dihydroxy-2-butanone-4-phosphate synthase | D-Ribulose 5-phosphate => 3,4-dihydroxy-2-butanone 4-phosphate + H+ + Formate | cytosol | 4.1.99.12 | HP0804 | -
dihydrofolate synthase | L-Glutamate + ATP + Dihydropteroate => Phosphate + H+ + ADP + 7,8-Dihydrofolate | cytosol | 6.3.2.12, 6.3.2.17 | HP1545 | -
dihydrofolate reductase | Nicotinamide adenine dinucleotide phosphate - reduced + H+ + 7,8-Dihydrofolate => Nicotinamide adenine dinucleotide phosphate + 5,6,7,8-Tetrahydrofolate | cytosol | 1.5.1.3 | - | -
1-hydroxy-2-methyl-2-(E)-butenyl 4-diphosphate reductase (dmpp) | H+ + Nicotinamide adenine dinucleotide - reduced + 1-hydroxy-2-methyl-2-(E)-butenyl 4-diphosphate => H2O + Nicotinamide adenine dinucleotide + Dimethylallyl diphosphate | cytosol | 1.17.1.2 | ispH | -
dimethylallyltranstransferase | Isopentenyl diphosphate + Dimethylallyl diphosphate => Diphosphate + Geranyl diphosphate | cytosol | 2.5.1.1 | HP0929 | -
geranyltranstransferase | Geranyl diphosphate + Isopentenyl diphosphate => Diphosphate + Farnesyl diphosphate | cytosol | 2.5.1.10 | HP0929 | -
Octaprenyl pyrophosphate synthase | Farnesyl diphosphate + 5 Isopentenyl diphosphate => 5 Diphosphate + all-trans-Octaprenyl diphosphate | cytosol | 2.5.1.90 | HP0240 | -
Hydroxybenzoate octaprenyltransferase | all-trans-Octaprenyl diphosphate + 4-Hydroxybenzoate => Diphosphate + 3-Octaprenyl-4-hydroxybenzoate | cytosol | 2.5.1.39 | ubiA | -
Octaprenyl-hydroxybenzoate decarboxylase | H+ + 3-Octaprenyl-4-hydroxybenzoate => CO2 + 2-Octaprenylphenol | cytosol | 4.1.1.98 | HP0396 | -
Undecaprenyl diphosphate synthase | Farnesyl diphosphate + 8 Isopentenyl diphosphate => 8 Diphosphate + Undecaprenyl diphosphate | cytosol | 2.5.1, 2.5.1.31, 2.5.1. | HP1221 | -
GTP cyclohydrolase I | H2O + GTP => 2-Amino-4-hydroxy-6-(erythro-1,2,3-trihydroxypropyl)dihydropteridine triphosphate + H+ + Formate | cytosol | 3.5.4.16 | folE | -
Dihydroneopterin triphosphate pyrophosphatase | H2O + 2-Amino-4-hydroxy-6-(erythro-1,2,3-trihydroxypropyl)dihydropteridine triphosphate => Diphosphate + Dihydroneopterin monophosphate + H+ | cytosol | 3.6.1.67 | HP1228 | -
Dihydroneopterin monophosphate dephosphorylase | H2O + Dihydroneopterin monophosphate => Phosphate + Dihydroneopterin | cytosol | 3.6.1, 3.6.1.- | HP1228 | -
hydroxyethylthiazole kinase | 4-Methyl-5-(2-hydroxyethyl)-thiazole + ATP => 4-Methyl-5-(2-phosphoethyl)-thiazole + H+ + ADP | cytosol | 2.7.1.50 | HP0845 | -
thiamine-phosphate diphosphorylase | 4-Methyl-5-(2-phosphoethyl)-thiazole + H+ + 2-Methyl-4-amino-5-hydroxymethylpyrimidine diphosphate => Diphosphate + Thiamin monophosphate | cytosol | 2.5.1.3 | thiE | -
isochorismate synthase | chorismate => Isochorismate | cytosol | 5.4.4.2 | - | -
2-succinyl-6-hydroxy-2,4-cyclohexadiene 1-carboxylate synthase | Isochorismate + Succinate semialdehyde-thiamin diphosphate anion => Pyruvate + 2-Succinyl-6-hydroxy-2,4-cyclohexadiene-1-carboxylate + Thiamine diphosphate | cytosol | - | - | -
O-succinylbenzoate-CoA synthase | 2-Succinyl-6-hydroxy-2,4-cyclohexadiene-1-carboxylate => H2O + o-Succinylbenzoate | cytosol | 4.2.1.113 | - | -
o-succinylbenzoate-CoA ligase | ATP + o-Succinylbenzoate + Coenzyme A => Diphosphate + O-Succinylbenzoyl-CoA + AMP | cytosol | 6.2.1.26 | - | -
naphthoate synthase | O-Succinylbenzoyl-CoA => 1,4-Dihydroxy-2-naphthoate + Coenzyme A | cytosol | 4.1.3.36 | - | -
2-oxoglutarate decarboxylase | 2-Oxoglutarate + H+ + Thiamine diphosphate => CO2 + Succinate semialdehyde-thiamin diphosphate anion | cytosol | 4.1.1.71 | - | -
1-hydroxy-2-methyl-2-(E)-butenyl 4-diphosphate reductase (ipdp) | H+ + Nicotinamide adenine dinucleotide - reduced + 1-hydroxy-2-methyl-2-(E)-butenyl 4-diphosphate => H2O + Nicotinamide adenine dinucleotide + Isopentenyl diphosphate | cytosol | 1.17.1.2 | ispH | -
3-methyl-2-oxobutanoate hydroxymethyltransferase | 5,10-Methylenetetrahydrofolate + 3-Methyl-2-oxobutanoate + H2O => 2-Dehydropantoate + 5,6,7,8-Tetrahydrofolate | cytosol | 2.1.2.11 | panB | -
2-dehydropantoate 2-reductase | 2-Dehydropantoate + Nicotinamide adenine dinucleotide phosphate - reduced + H+ => (R)-Pantoate + Nicotinamide adenine dinucleotide phosphate | cytosol | 1.1.1.169 | - | -
NAD kinase | Nicotinamide adenine dinucleotide + ATP => H+ + ADP + Nicotinamide adenine dinucleotide phosphate | cytosol | 2.7.1.23 | HP1394 | -
NAD synthase (nh3) | Deamino-NAD+ + ATP + Ammonium => Diphosphate + H+ + Nicotinamide adenine dinucleotide + AMP | cytosol | 6.3.1.5, 6.3.5.1 | HP0329 | -
nicotinamide-nucleotide adenylyltransferase | H+ + ATP + NMN => Diphosphate + Nicotinamide adenine dinucleotide | cytosol | 2.7.7.1, 2.7.7.18 | HP1337 | -
2-Octaprenyl-6-methoxy-benzoquinol methylase | 2-Octaprenyl-6-methoxy-1,4-benzoquinol + S-Adenosyl-L-methionine => H+ + 2-Octaprenyl-3-methyl-6-methoxy- 1,4-benzoquinol + S-Adenosyl-L-homocysteine | cytosol | 2.1.1.201 | ubiE | -
phosphomethylpyrimidine kinase | 4-Amino-2-methyl-5-phosphomethylpyrimidine + ATP => ADP + 2-Methyl-4-amino-5-hydroxymethylpyrimidine diphosphate | cytosol | 2.7.4.7 | HP0844 | -
quinolinate synthase | Iminoaspartate + Dihydroxyacetone phosphate => 2 H2O + Phosphate + Quinolinate | cytosol | 2.5.1.72 | HP1356 | -
nicotinate-nucleotide diphosphorylase (carboxylating) | 5-Phospho-alpha-D-ribose 1-diphosphate + Quinolinate + 2 H+ => Diphosphate + CO2 + Nicotinate D-ribonucleotide | cytosol | 2.4.2.19 | HP1355 | -
coproporphyrinogen oxidase (O2 required) | O2 + 2 H+ + Coproporphyrinogen III => 2 H2O + 2 CO2 + Protoporphyrinogen IX | cytosol | 1.3.3.3 | HP0665 and HP1226 | -
protoporphyrinogen oxidase (aerobic) | 1.5 O2 + Protoporphyrinogen IX => 3 H2O + Protoporphyrin | cytosol | 1.3.3.4 | HP0381 | -
Ferrochelatase | Fe2+ + Protoporphyrin => Protoheme + 2 H+ | cytosol | 4.99.1.1 | hemH | -
glutamate-1-semialdehyde aminotransferase | L-Glutamate 1-semialdehyde => 5-Amino-4-oxopentanoate | cytosol | 5.4.3.8 | HP0306 | -
porphobilinogen synthase | 2 5-Amino-4-oxopentanoate => 2 H2O + H+ + Porphobilinogen | cytosol | 4.2.1.24 | HP0163 | -
hydroxymethylbilane synthase | H2O + 4 Porphobilinogen => Hydroxymethylbilane + 4 Ammonium | cytosol | 2.5.1.61, 4.3.1.8 | hemC | -
uroporphyrinogen-III synthase | Hydroxymethylbilane => H2O + Uroporphyrinogen III | cytosol | 4.2.1.75 | hemD | -
uroporphyrinogen decarboxylase (uroporphyrinogen III) | Uroporphyrinogen III + 4 H+ => 4 CO2 + Coproporphyrinogen III | cytosol | 4.1.1.37 | hemE | -
glutamyl-tRNA reductase | L-Glutamyl-tRNA(Glu) + H+ + Nicotinamide adenine dinucleotide phosphate - reduced => tRNA (Glu) + Nicotinamide adenine dinucleotide phosphate + L-Glutamate 1-semialdehyde | cytosol | 1.2.1.70 | hemA | -
Glutamyl-tRNA synthetase | L-Glutamate + ATP + tRNA (Glu) => Diphosphate + L-Glutamyl-tRNA(Glu) + AMP | cytosol | 6.1.1, 6.1.1.17, 6.1.1.24 | gltX and gltX | -

Genes: HP0587, HP0976, HP0598, HP1505, HP0034, HP1406, HP1443, HP0665, HP1226, HP0804, HP0029, HP1545, HP0929, ispH, HP1228, coaE, HP0216, HP0354, hemH, HP1087, HP0306, hemA, gltX, folE, ubiA, HP0845, hemC, ispDF, panB, HP1394, HP0329, HP1337, HP1355, HP0240, ubiE, HP0396, panC, HP0844, HP0163, HP0381, coaD, HP1356, ribH, HP1574, thiE, HP1221, hemD, hemE